One subsystem of blankName (saracardoso/Metabolic_Models), a genome-scale metabolic model of Homo sapiens: 4034 reactions and 586 genes (part 16 of 22).

2855. Transport of Galactitol
   galactitol [cytosol] <=> galactitol [extracellular]
   Rhea 33146, 33143

2856. Transport of Glycerol-2-Phosphate
   2 H+ [cytosol] + Glycerol 2-Phosphate [cytosol] => 2 H+ [extracellular] + Glycerol 2-Phosphate [extracellular] Closed in the default model.

2857. Transport of Methylmalonate, Antiport with Phsophate
   methylmalonate [cytosol] + Pi [extracellular] => Pi [cytosol] + methylmalonate [extracellular]
   Evidence: PMID 18213522 Closed in the default model.

2858. Transport of Hexadecanediocacid by FATP
   ATP [cytosol] + H2O [cytosol] + Hexadecanediocacid [cytosol] => ADP [cytosol] + H+ [cytosol] + Pi [cytosol] + Hexadecanediocacid [extracellular]
   Evidence: PMID 24653705, 9831619, 5555776, 23104810 Closed in the default model.

2859. Transport of Hexadecanediocacid by Diffusion
   Hexadecanediocacid [cytosol] <=> Hexadecanediocacid [extracellular]
   Evidence: PMID 10331655, 11478366

2860. Transport of Homogentisate
   homogentisate [cytosol] <=> homogentisate [extracellular]

2861. Transport of Homocitrulline
   Homocitrulline [cytosol] <=> Homocitrulline [extracellular]

2862. 3- (3-Hydroxyphenyl)Propionate Transport via Proton Symport, Reversible into Caco 2 Cells
   H+ [extracellular] + 3-(3-Hydroxy-Phenyl)Propionate [extracellular] <=> H+ [cytosol] + 3-(3-Hydroxy-Phenyl)Propionate [cytosol]
   Evidence: PMID 15479001, 12663291, 12739169
   MetaNetX MNXR100696

2863. Transport of Hexanoate, Peroxisome
   hexanoyl-CoA [peroxisome] => hexanoyl-CoA [cytosol] Closed in the default model.

2864. MAR00169
   hexanoyl-CoA [cytosol] <=> hexanoyl-CoA [mitochondria]
   Genes: DBI

2865. Transport of Hexanoate, Cytosol
   hexanoyl-CoA [cytosol] <=> hexanoyl-CoA [extracellular]

2866. Transport of W-Carboxy Leukotriene B4, Active Transport
   20-COOH-LTB4 [cytosol] + ATP [cytosol] + H2O [cytosol] => ADP [cytosol] + H+ [cytosol] + Pi [cytosol] + 20-COOH-LTB4 [extracellular]
   Evidence: PMID 7966417 Closed in the default model.

2867. Transport of W-Hydroxyl Leukotriene B4, Intracellular Transport
   20-OH-LTB4 [endoplasmic reticulum] + ATP [endoplasmic reticulum] + H2O [endoplasmic reticulum] => 20-OH-LTB4 [cytosol] + ADP [endoplasmic reticulum] + H+ [endoplasmic reticulum] + Pi [endoplasmic reticulum]
   Evidence: PMID 7966417 Closed in the default model.

2868. Transport of W-Hydroxyl Leukotriene B4, Active Transport
   20-OH-LTB4 [cytosol] + ATP [cytosol] + H2O [cytosol] => ADP [cytosol] + H+ [cytosol] + Pi [cytosol] + 20-OH-LTB4 [extracellular]
   Evidence: PMID 7966417 Closed in the default model.

2869. Transport of L-Pipecolic Acid by Sodium Symport, Extracellular
   Na+ [cytosol] + L-pipecolate [cytosol] <=> Na+ [extracellular] + L-pipecolate [extracellular]
   Evidence: PMID 7464982

2870. Transport of L-Pipecolic Acid by Sodium Symport, Intracellular
   Na+ [cytosol] + L-pipecolate [cytosol] <=> L-pipecolate [peroxisome] + Na+ [peroxisome]
   Evidence: PMID 7464982

2871. Transport of Lathosterol, Energy Dependant
   ATP [cytosol] + H2O [cytosol] + lathosterol [cytosol] => ADP [cytosol] + H+ [cytosol] + Pi [cytosol] + lathosterol [extracellular] Closed in the default model.

2872. Transport of Lathosterol, Diffusion
   lathosterol [cytosol] <=> lathosterol [extracellular]

2873. Transport of (R)-Mevalonate
   (R)-mevalonate [cytosol] <=> (R)-mevalonate [extracellular]
   Evidence: PMID 3643925

2874. Transport of N- (Omega)-Hydroxyarginine, Diffusion
   N-(omega)-hydroxyarginine [cytosol] => N-(omega)-hydroxyarginine [extracellular] Closed in the default model.

2875. Transport of Phenylacetate by Diffusion
   phenylacetate [cytosol] <=> phenylacetate [extracellular]

2876. Transport of Erythro-5-Hydroxy-L-Lysinium, Diffusion
   L-hydroxylysine [cytosol] <=> L-hydroxylysine [extracellular]

2877. Transport of O-Phospho-L-Serine, Diffusion
   3-phosphoserine [cytosol] <=> 3-phosphoserine [extracellular]

2878. Transport of L-Saccharopinate, Intracellular
   saccharopine [cytosol] => saccharopine [mitochondria] Closed in the default model.

2879. Transport of L-Saccharopinate, Extracellular
   saccharopine [cytosol] => saccharopine [extracellular] Closed in the default model.

2880. Transport of Sebacic Acid by Diffusion
   Sebacicacid [cytosol] <=> Sebacicacid [extracellular]
   Evidence: PMID 20086080, 16829065, 19801636, 10446294

2881. Transport of Suberic Acid by Diffusion
   Suberic Acid [cytosol] <=> Suberic Acid [extracellular]
   Evidence: PMID 20086080, 16829065, 19801636, 10446294

2882. Transport of Cis-5, 8-Tetradecadienoic Acid, Active Transport
   ATP [cytosol] + H2O [cytosol] + Cia-5,8, Tetradecadienoic Acid [cytosol] => ADP [cytosol] + H+ [cytosol] + Pi [cytosol] + Cia-5,8, Tetradecadienoic Acid [extracellular]
   Evidence: PMID 24653705, 9831619, 5555776, 23104810 Closed in the default model.

2883. Transport of Cis-5, 8-Tetradecadienoic Acid, Diffusion
   Cia-5,8, Tetradecadienoic Acid [cytosol] => Cia-5,8, Tetradecadienoic Acid [extracellular] Closed in the default model.

2884. Transport of L-Threonate by Active Transport
   ATP [cytosol] + H2O [cytosol] + threonate [cytosol] => ADP [cytosol] + H+ [cytosol] + Pi [cytosol] + threonate [extracellular]
   Evidence: PMID 10420182 Closed in the default model.

2885. Transport of Urocanate
   urocanate [cytosol] <=> urocanate [extracellular]

2886. Transport of W-Hydroxyl Arachidonic Acid, Intracellular
   10-HETE [endoplasmic reticulum] + ATP [endoplasmic reticulum] + H2O [endoplasmic reticulum] => 10-HETE [cytosol] + ADP [endoplasmic reticulum] + H+ [endoplasmic reticulum] + Pi [endoplasmic reticulum]
   Evidence: PMID 24653705, 9831619, 5555776, 23104810 Closed in the default model.

2887. Transport of Acetyl Isoleucine, Intracellular
   Acetyl Isoleucine (Chemspider Id: 9964364) [mitochondria] => Acetyl Isoleucine (Chemspider Id: 9964364) [cytosol] Closed in the default model.

2888. Transport of Acetyl Isoleucine, Extracellular
   Acetyl Isoleucine (Chemspider Id: 9964364) [cytosol] => Acetyl Isoleucine (Chemspider Id: 9964364) [extracellular] Closed in the default model.

2889. Transport of Acetyl Leucine, Intracellular
   N-Acetylleucine [mitochondria] => N-Acetylleucine [cytosol] Closed in the default model.

2890. Transport of Acetyl Leucine, Extracellular
   N-Acetylleucine [cytosol] => N-Acetylleucine [extracellular] Closed in the default model.

2891. Transport of Acetyl Homoserine, Intracellular
   Acetylhomoserine [mitochondria] => Acetylhomoserine [cytosol] Closed in the default model.

2892. Transport of Acetyl Homoserine, Extracellular
   Acetylhomoserine [cytosol] => Acetylhomoserine [extracellular] Closed in the default model.

2893. Transport of Phenylacetylglycine, Extracellular
   Phenylacetylglycine_phacgly [cytosol] => Phenylacetylglycine_phacgly [extracellular] Closed in the default model.

2894. Transport of Estriol
   ATP [cytosol] + estriol [cytosol] + H2O [cytosol] => ADP [cytosol] + estriol [extracellular] + H+ [cytosol] + Pi [cytosol]
   Evidence: PMID 19489700 Closed in the default model.

2895. P-Cresol Uptake into the Liver
   P-Cresol [extracellular] => P-Cresol [cytosol]
   Evidence: PMID 21343587 Closed in the default model.

2896. Transport of Trehalose, Reversible
   trehalose [extracellular] => trehalose [cytosol]
   Evidence: PMID 12065209 Closed in the default model.

2897. Transport of 16Alpha-Hydroxyestrone
   16alpha-hydroxyestrone [cytosol] <=> 16alpha-hydroxyestrone [extracellular]
   Evidence: PMID 24870542

2898. Transport of Maltotetraose, Reversible
   maltotetraose [extracellular] <=> maltotetraose [cytosol]
   Evidence: PMID 24870542
   MetaNetX MNXR101361

2899. Transport of 6,7-Dihydrobiopterin
   dihydrobiopterin [cytosol] <=> dihydrobiopterin [extracellular]
   Evidence: PMID 24870542

2900. Transport of AlaArgCys, Extracellular
   H+ [extracellular] + Alanyl-Arginyl-Cysteine [extracellular] => H+ [cytosol] + Alanyl-Arginyl-Cysteine [cytosol]
   Genes: SLC15A1 or SLC15A2 Closed in the default model.

2901. Transport of AlaArgGly, Extracellular
   H+ [extracellular] + Alanyl-Arginyl-Glycine [extracellular] => H+ [cytosol] + Alanyl-Arginyl-Glycine [cytosol]
   Genes: SLC15A1 or SLC15A2 Closed in the default model.

2902. Transport of AlaAsnLeu, Extracellular
   H+ [extracellular] + Alanyl-Asparaginyl-Leucine [extracellular] => H+ [cytosol] + Alanyl-Asparaginyl-Leucine [cytosol]
   Genes: SLC15A1 or SLC15A2 Closed in the default model.

2903. Transport of AlaGlyLys, Extracellular
   H+ [extracellular] + Alanyl-Glycyl-Lysine [extracellular] => H+ [cytosol] + Alanyl-Glycyl-Lysine [cytosol]
   Genes: SLC15A1 or SLC15A2 Closed in the default model.

2904. Transport of AlaHisAla, Extracellular
   H+ [extracellular] + Alanyl-Histidyl-Alanine [extracellular] => H+ [cytosol] + Alanyl-Histidyl-Alanine [cytosol]
   Genes: SLC15A1 or SLC15A2 Closed in the default model.

2905. Transport of AlaLysThr, Extracellular
   H+ [extracellular] + Alanyl-Lysine-Threonine [extracellular] => H+ [cytosol] + Alanyl-Lysine-Threonine [cytosol]
   Genes: SLC15A1 or SLC15A2 Closed in the default model.

2906. Transport of ArgAlaAla, Extracellular
   H+ [extracellular] + Arginyl-Alanyl-Alanine [extracellular] => H+ [cytosol] + Arginyl-Alanyl-Alanine [cytosol]
   Genes: SLC15A1 or SLC15A2 Closed in the default model.

2907. Transport of ArgAlaPhe, Extracellular
   H+ [extracellular] + Arginyl-Alanine-Phenylalanine [extracellular] => H+ [cytosol] + Arginyl-Alanine-Phenylalanine [cytosol]
   Genes: SLC15A1 or SLC15A2 Closed in the default model.

2908. Transport of ArgAlaThr, Extracellular
   H+ [extracellular] + Arginyl-Alanyl-Threonine [extracellular] => H+ [cytosol] + Arginyl-Alanyl-Threonine [cytosol]
   Genes: SLC15A1 or SLC15A2 Closed in the default model.

2909. Transport of ArgArg, Extracellular
   H+ [extracellular] + Arginyl-Arginine [extracellular] => H+ [cytosol] + Arginyl-Arginine [cytosol]
   Genes: SLC15A1 or SLC15A2 Closed in the default model.

2910. Transport of ArgArgLys, Extracellular
   H+ [extracellular] + Arginyl-Arginyl-Lysine [extracellular] => H+ [cytosol] + Arginyl-Arginyl-Lysine [cytosol]
   Genes: SLC15A1 or SLC15A2 Closed in the default model.

2911. Transport of ArgArgMet, Extracellular
   H+ [extracellular] + Arginyl-Arginyl-Metheonine [extracellular] => H+ [cytosol] + Arginyl-Arginyl-Metheonine [cytosol]
   Genes: SLC15A1 or SLC15A2 Closed in the default model.

2912. Transport of ArgCysGly, Extracellular
   H+ [extracellular] + Arginyl-Cystinyl-Glycine [extracellular] => H+ [cytosol] + Arginyl-Cystinyl-Glycine [cytosol]
   Genes: SLC15A1 or SLC15A2 Closed in the default model.

2913. Transport of ArgCysSer, Extracellular
   H+ [extracellular] + Arginyl-Cystinyl-Serine [extracellular] => H+ [cytosol] + Arginyl-Cystinyl-Serine [cytosol]
   Genes: SLC15A1 or SLC15A2 Closed in the default model.

2914. Transport of ArgGluGlu, Extracellular
   H+ [extracellular] + Arginyl-Glutamyl-Glutamate [extracellular] => H+ [cytosol] + Arginyl-Glutamyl-Glutamate [cytosol]
   Genes: SLC15A1 or SLC15A2 Closed in the default model.

2915. Transport of ArgGluPro, Extracellular
   H+ [extracellular] + Arginyl-Glutamyl-Proline [extracellular] => H+ [cytosol] + Arginyl-Glutamyl-Proline [cytosol]
   Genes: SLC15A1 or SLC15A2 Closed in the default model.

2916. Transport of ArgGlyGly, Extracellular
   H+ [extracellular] + Arginyl-Glycyl-Glycine [extracellular] => H+ [cytosol] + Arginyl-Glycyl-Glycine [cytosol]
   Genes: SLC15A1 or SLC15A2 Closed in the default model.

2917. Transport of ArgHisThr, Extracellular
   H+ [extracellular] + Arginyl-Histidyl-Threonine [extracellular] => H+ [cytosol] + Arginyl-Histidyl-Threonine [cytosol]
   Genes: SLC15A1 or SLC15A2 Closed in the default model.

2918. Transport of ArgLeuPhe, Extracellular
   H+ [extracellular] + Arginyl-Leucyl-Phenylalanine [extracellular] => H+ [cytosol] + Arginyl-Leucyl-Phenylalanine [cytosol]
   Genes: SLC15A1 or SLC15A2 Closed in the default model.

2919. Transport of ArgLysAsp, Extracellular
   H+ [extracellular] + Arginyl-Lysyl-Aspartate [extracellular] => H+ [cytosol] + Arginyl-Lysyl-Aspartate [cytosol]
   Genes: SLC15A1 or SLC15A2 Closed in the default model.

2920. Transport of ArgPheArg, Extracellular
   H+ [extracellular] + Arginyl-Phenylalanine-Arginine [extracellular] => H+ [cytosol] + Arginyl-Phenylalanine-Arginine [cytosol]
   Genes: SLC15A1 or SLC15A2 Closed in the default model.

2921. Transport of ArgProMet, Extracellular
   H+ [extracellular] + Arginyl-Prolyl-Methionine [extracellular] => H+ [cytosol] + Arginyl-Prolyl-Methionine [cytosol]
   Genes: SLC15A1 or SLC15A2 Closed in the default model.

2922. Transport of ArgProThr, Extracellular
   H+ [extracellular] + Arginyl-Prolyl-Threonine [extracellular] => H+ [cytosol] + Arginyl-Prolyl-Threonine [cytosol]
   Genes: SLC15A1 or SLC15A2 Closed in the default model.

2923. Transport of ArgSerSer, Extracellular
   H+ [extracellular] + Arginyl-Seryl-Serine [extracellular] => H+ [cytosol] + Arginyl-Seryl-Serine [cytosol]
   Genes: SLC15A1 or SLC15A2 Closed in the default model.

2924. Transport of ArgtyrVal, Extracellular
   H+ [extracellular] + Argtyrval [extracellular] => H+ [cytosol] + Argtyrval [cytosol]
   Genes: SLC15A1 or SLC15A2 Closed in the default model.

2925. Transport of ArgValCys, Extracellular
   H+ [extracellular] + Arginyl-Valyl-Cysteine [extracellular] => H+ [cytosol] + Arginyl-Valyl-Cysteine [cytosol]
   Genes: SLC15A1 or SLC15A2 Closed in the default model.

2926. Transport of ArgValTrp, Extracellular
   H+ [extracellular] + Arginyl-Valyl-Tryptophan [extracellular] => H+ [cytosol] + Arginyl-Valyl-Tryptophan [cytosol]
   Genes: SLC15A1 or SLC15A2 Closed in the default model.

2927. Transport of AsnAsnArg, Extracellular
   H+ [extracellular] + Asparaginyl-Asparaginyl-Arginine [extracellular] => H+ [cytosol] + Asparaginyl-Asparaginyl-Arginine [cytosol]
   Genes: SLC15A1 or SLC15A2 Closed in the default model.

2928. Transport of AsnCysCys, Extracellular
   H+ [extracellular] + Asparaginyl-Cysteinyl-Cysteine [extracellular] => H+ [cytosol] + Asparaginyl-Cysteinyl-Cysteine [cytosol]
   Genes: SLC15A1 or SLC15A2 Closed in the default model.

2929. Transport of AsnMetPro, Extracellular
   H+ [extracellular] + Asparaginyl-Methionyl-Proline [extracellular] => H+ [cytosol] + Asparaginyl-Methionyl-Proline [cytosol]
   Genes: SLC15A1 or SLC15A2 Closed in the default model.

2930. Transport of AsnPheAsp, Extracellular
   H+ [extracellular] + Asparaginyl-Phenylalanyl-Aspartate [extracellular] => H+ [cytosol] + Asparaginyl-Phenylalanyl-Aspartate [cytosol]
   Genes: SLC15A1 or SLC15A2 Closed in the default model.

2931. Transport of AsnPheCys, Extracellular
   H+ [extracellular] + Asparaginyl-Phenylalanyl-Cysteine [extracellular] => H+ [cytosol] + Asparaginyl-Phenylalanyl-Cysteine [cytosol]
   Genes: SLC15A1 or SLC15A2 Closed in the default model.

2932. Transport of AsntyrGly, Extracellular
   H+ [extracellular] + Asparaginyl-Tyrosyl-Glycine [extracellular] => H+ [cytosol] + Asparaginyl-Tyrosyl-Glycine [cytosol]
   Genes: SLC15A1 or SLC15A2 Closed in the default model.

2933. Transport of AsntyrPhe, Extracellular
   H+ [extracellular] + Asparaginyl-Tyrosyl-Phenylalanine [extracellular] => H+ [cytosol] + Asparaginyl-Tyrosyl-Phenylalanine [cytosol]
   Genes: SLC15A1 or SLC15A2 Closed in the default model.

2934. Transport of AsntyrThr, Extracellular
   H+ [extracellular] + Asparaginyl-Tyrosyl-Threonine [extracellular] => H+ [cytosol] + Asparaginyl-Tyrosyl-Threonine [cytosol]
   Genes: SLC15A1 or SLC15A2 Closed in the default model.

2935. Transport of AspAlaArg, Extracellular
   H+ [extracellular] + Asparaginyl-Alanyl-Arginine [extracellular] => H+ [cytosol] + Asparaginyl-Alanyl-Arginine [cytosol]
   Genes: SLC15A1 or SLC15A2 Closed in the default model.

2936. Transport of AspAsnGlu, Extracellular
   H+ [extracellular] + Aspartyl-Asparaginyl-Glutamate [extracellular] => H+ [cytosol] + Aspartyl-Asparaginyl-Glutamate [cytosol]
   Genes: SLC15A1 or SLC15A2 Closed in the default model.

2937. Transport of AspGlu, Extracellular
   H+ [extracellular] + Aspartyl-Glutamate [extracellular] => H+ [cytosol] + Aspartyl-Glutamate [cytosol]
   Genes: SLC15A1 or SLC15A2 Closed in the default model.

2938. Transport of AspGluPro, Extracellular
   H+ [extracellular] + Aspartyl-Glutamyl-Proline [extracellular] => H+ [cytosol] + Aspartyl-Glutamyl-Proline [cytosol]
   Genes: SLC15A1 or SLC15A2 Closed in the default model.

2939. Transport of AspGluTrp, Extracellular
   H+ [extracellular] + Aspartyl-Glutamyl-Tryptophan [extracellular] => H+ [cytosol] + Aspartyl-Glutamyl-Tryptophan [cytosol]
   Genes: SLC15A1 or SLC15A2 Closed in the default model.

2940. Transport of AspHisCys, Extracellular
   H+ [extracellular] + Aspartyl-Histidyl-Cysteine [extracellular] => H+ [cytosol] + Aspartyl-Histidyl-Cysteine [cytosol]
   Genes: SLC15A1 or SLC15A2 Closed in the default model.

2941. Transport of AspHisPro, Extracellular
   H+ [extracellular] + Aspartyl-Histidyl-Proline [extracellular] => H+ [cytosol] + Aspartyl-Histidyl-Proline [cytosol]
   Genes: SLC15A1 or SLC15A2 Closed in the default model.

2942. Transport of AspLysGlu, Extracellular
   H+ [extracellular] + Aspartyl-Lysyl-Glutamate [extracellular] => H+ [cytosol] + Aspartyl-Lysyl-Glutamate [cytosol]
   Genes: SLC15A1 or SLC15A2 Closed in the default model.

2943. Transport of AspLysHis, Extracellular
   H+ [extracellular] + Aspartyl-Lysyl-Histidine [extracellular] => H+ [cytosol] + Aspartyl-Lysyl-Histidine [cytosol]
   Genes: SLC15A1 or SLC15A2 Closed in the default model.

2944. Transport of AspMetAsp, Extracellular
   H+ [extracellular] + Aspartyl-Methionyl-Aspartate [extracellular] => H+ [cytosol] + Aspartyl-Methionyl-Aspartate [cytosol]
   Genes: SLC15A1 or SLC15A2 Closed in the default model.

2945. Transport of AspProLys, Extracellular
   H+ [extracellular] + Aspartyl-Prolyl-Lysine [extracellular] => H+ [cytosol] + Aspartyl-Prolyl-Lysine [cytosol]
   Genes: SLC15A1 or SLC15A2 Closed in the default model.

2946. Transport of AspValAsn, Extracellular
   H+ [extracellular] + Aspartyl-Valyl-Asparagine [extracellular] => H+ [cytosol] + Aspartyl-Valyl-Asparagine [cytosol]
   Genes: SLC15A1 or SLC15A2 Closed in the default model.

2947. Transport of CysAsnMet, Extracellular
   H+ [extracellular] + Cystyl-Asparaginyl-Methionine [extracellular] => H+ [cytosol] + Cystyl-Asparaginyl-Methionine [cytosol]
   Genes: SLC15A1 or SLC15A2 Closed in the default model.

2948. Transport of CysAspPhe, Extracellular
   H+ [extracellular] + Cystyl-Aspartyl-Phenylalanine [extracellular] => H+ [cytosol] + Cystyl-Aspartyl-Phenylalanine [cytosol]
   Genes: SLC15A1 or SLC15A2 Closed in the default model.

2949. Transport of CysCys, Extracellular
   H+ [extracellular] + Cystyl-Cysteine [extracellular] => H+ [cytosol] + Cystyl-Cysteine [cytosol]
   Genes: SLC15A1 or SLC15A2 Closed in the default model.

2950. Transport of CysGlnMet, Extracellular
   H+ [extracellular] + Cystyl-Glutaminyl-Methionine [extracellular] => H+ [cytosol] + Cystyl-Glutaminyl-Methionine [cytosol]
   Genes: SLC15A1 or SLC15A2 Closed in the default model.

2951. Transport of CysGluHis, Extracellular
   H+ [extracellular] + Cystyl-Glutamyl-Histidine [extracellular] => H+ [cytosol] + Cystyl-Glutamyl-Histidine [cytosol]
   Genes: SLC15A1 or SLC15A2 Closed in the default model.

2952. Transport of CysGluTrp, Extracellular
   H+ [extracellular] + Cystyl-Glutamyl-Tryptophan [extracellular] => H+ [cytosol] + Cystyl-Glutamyl-Tryptophan [cytosol]
   Genes: SLC15A1 or SLC15A2 Closed in the default model.

2953. Transport of CysLeuThr, Extracellular
   H+ [extracellular] + Cystyl-Leucyl-Threonine [extracellular] => H+ [cytosol] + Cystyl-Leucyl-Threonine [cytosol]
   Genes: SLC15A1 or SLC15A2 Closed in the default model.

2954. Transport of CysSerMet, Extracellular
   H+ [extracellular] + Cystyl-Seryl-Methionine [extracellular] => H+ [cytosol] + Cystyl-Seryl-Methionine [cytosol]
   Genes: SLC15A1 or SLC15A2 Closed in the default model.

2955. Transport of CystyrAsn, Extracellular
   H+ [extracellular] + Cystyl-Tyrosyl-Asparagine [extracellular] => H+ [cytosol] + Cystyl-Tyrosyl-Asparagine [cytosol]
   Genes: SLC15A1 or SLC15A2 Closed in the default model.

2956. Transport of GlnAsnGln, Extracellular
   H+ [extracellular] + Glutaminyl-Asparaginyl-Glutamine [extracellular] => H+ [cytosol] + Glutaminyl-Asparaginyl-Glutamine [cytosol]
   Genes: SLC15A1 or SLC15A2 Closed in the default model.

2957. Transport of GlnHisHis, Extracellular
   H+ [extracellular] + Glutaminyl-Histidyl-Histidine [extracellular] => H+ [cytosol] + Glutaminyl-Histidyl-Histidine [cytosol]
   Genes: SLC15A1 or SLC15A2 Closed in the default model.

2958. Transport of GlnHisLys, Extracellular
   H+ [extracellular] + Glutaminyl-Histidyl-Lysine [extracellular] => H+ [cytosol] + Glutaminyl-Histidyl-Lysine [cytosol]
   Genes: SLC15A1 or SLC15A2 Closed in the default model.

2959. Transport of GlnLysLys, Extracellular
   H+ [extracellular] + Glutaminyl-Lysyl-Lysine [extracellular] => H+ [cytosol] + Glutaminyl-Lysyl-Lysine [cytosol]
   Genes: SLC15A1 or SLC15A2 Closed in the default model.

2960. Transport of GlnLysTrp, Extracellular
   H+ [extracellular] + Glutaminyl-Lysyl-Tryptophan [extracellular] => H+ [cytosol] + Glutaminyl-Lysyl-Tryptophan [cytosol]
   Genes: SLC15A1 or SLC15A2 Closed in the default model.

2961. Transport of GlnProGlu, Extracellular
   H+ [extracellular] + Glutaminyl-Prolyl-Glutamate [extracellular] => H+ [cytosol] + Glutaminyl-Prolyl-Glutamate [cytosol]
   Genes: SLC15A1 or SLC15A2 Closed in the default model.

2962. Transport of GlnTrpGlu, Extracellular
   H+ [extracellular] + Glutaminyl-Tryptophanyl-Glutamate [extracellular] => H+ [cytosol] + Glutaminyl-Tryptophanyl-Glutamate [cytosol]
   Genes: SLC15A1 or SLC15A2 Closed in the default model.

2963. Transport of GlntyrLeu, Extracellular
   H+ [extracellular] + Glutaminyl-Tyrosyl-Leucine [extracellular] => H+ [cytosol] + Glutaminyl-Tyrosyl-Leucine [cytosol]
   Genes: SLC15A1 or SLC15A2 Closed in the default model.

2964. Transport of GluArgLeu, Extracellular
   H+ [extracellular] + Glutaminyl-Arginyl-Leucine [extracellular] => H+ [cytosol] + Glutaminyl-Arginyl-Leucine [cytosol]
   Genes: SLC15A1 or SLC15A2 Closed in the default model.

2965. Transport of GluAsnLeu, Extracellular
   H+ [extracellular] + Glutaminyl-Asparaginyl-Leucine [extracellular] => H+ [cytosol] + Glutaminyl-Asparaginyl-Leucine [cytosol]
   Genes: SLC15A1 or SLC15A2 Closed in the default model.

2966. Transport of GluGlu, Extracellular
   H+ [extracellular] + Glutamyl-Glutamate [extracellular] => H+ [cytosol] + Glutamyl-Glutamate [cytosol]
   Genes: SLC15A1 or SLC15A2 Closed in the default model.

2967. Transport of GluIleLys, Extracellular
   H+ [extracellular] + Glutamyl-Isoleucyl-Lysine [extracellular] => H+ [cytosol] + Glutamyl-Isoleucyl-Lysine [cytosol]
   Genes: SLC15A1 or SLC15A2 Closed in the default model.

2968. Transport of GluLeu, Extracellular
   H+ [extracellular] + Glutamyl-Leucine [extracellular] => H+ [cytosol] + Glutamyl-Leucine [cytosol]
   Genes: SLC15A1 or SLC15A2 Closed in the default model.

2969. Transport of GluMet, Extracellular
   H+ [extracellular] + Glutamyl-Methionine [extracellular] => H+ [cytosol] + Glutamyl-Methionine [cytosol]
   Genes: SLC15A1 or SLC15A2 Closed in the default model.

2970. Transport of GluMetHis, Extracellular
   H+ [extracellular] + Glutamyl-Methioninyl-Histidine [extracellular] => H+ [cytosol] + Glutamyl-Methioninyl-Histidine [cytosol]
   Genes: SLC15A1 or SLC15A2 Closed in the default model.

2971. Transport of GluThr, Extracellular
   H+ [extracellular] + Glutamyl-Threonine [extracellular] => H+ [cytosol] + Glutamyl-Threonine [cytosol]
   Genes: SLC15A1 or SLC15A2 Closed in the default model.

2972. Transport of GluThrLys, Extracellular
   H+ [extracellular] + Glutamyl-Threonyl-Lysine [extracellular] => H+ [cytosol] + Glutamyl-Threonyl-Lysine [cytosol]
   Genes: SLC15A1 or SLC15A2 Closed in the default model.

2973. Transport of GluTrpAla, Extracellular
   H+ [extracellular] + Glutamyl-Tryptophanyl-Alanine [extracellular] => H+ [cytosol] + Glutamyl-Tryptophanyl-Alanine [cytosol]
   Genes: SLC15A1 or SLC15A2 Closed in the default model.

2974. Transport of GlyHisAsn, Extracellular
   H+ [extracellular] + Glycyl-Histidyl-Asparagine [extracellular] => H+ [cytosol] + Glycyl-Histidyl-Asparagine [cytosol]
   Genes: SLC15A1 or SLC15A2 Closed in the default model.

2975. Transport of GlyHisLys, Extracellular
   H+ [extracellular] + Glycyl-Histidyl-Lysine [extracellular] => H+ [cytosol] + Glycyl-Histidyl-Lysine [cytosol]
   Genes: SLC15A1 or SLC15A2 Closed in the default model.

2976. Transport of GlyLysCys, Extracellular
   H+ [extracellular] + Glycyl-Lysyl-Cysteine [extracellular] => H+ [cytosol] + Glycyl-Lysyl-Cysteine [cytosol]
   Genes: SLC15A1 or SLC15A2 Closed in the default model.

2977. Transport of GlyLysPhe, Extracellular
   H+ [extracellular] + Glycyl-Lysyl-Phenylalanine [extracellular] => H+ [cytosol] + Glycyl-Lysyl-Phenylalanine [cytosol]
   Genes: SLC15A1 or SLC15A2 Closed in the default model.

2978. Transport of GlytyrLys, Extracellular
   H+ [extracellular] + Glycyl-Tyrosyl-Lysine [extracellular] => H+ [cytosol] + Glycyl-Tyrosyl-Lysine [cytosol]
   Genes: SLC15A1 or SLC15A2 Closed in the default model.

2979. Transport of GlyValHis, Extracellular
   H+ [extracellular] + Glycyl-Valyl-Histidine [extracellular] => H+ [cytosol] + Glycyl-Valyl-Histidine [cytosol]
   Genes: SLC15A1 or SLC15A2 Closed in the default model.

2980. Transport of HisArgCys, Extracellular
   H+ [extracellular] + Histidyl-Arginyl-Cysteine [extracellular] => H+ [cytosol] + Histidyl-Arginyl-Cysteine [cytosol]
   Genes: SLC15A1 or SLC15A2 Closed in the default model.

2981. Transport of HisArgSer, Extracellular
   H+ [extracellular] + Histidyl-Arginyl-Serine [extracellular] => H+ [cytosol] + Histidyl-Arginyl-Serine [cytosol]
   Genes: SLC15A1 or SLC15A2 Closed in the default model.

2982. Transport of HisAsp, Extracellular
   H+ [extracellular] + Histidyl-Aspartate [extracellular] => H+ [cytosol] + Histidyl-Aspartate [cytosol]
   Genes: SLC15A1 or SLC15A2 Closed in the default model.

2983. Transport of HisCysCys, Extracellular
   H+ [extracellular] + Histidyl-Cystyl-Cysteine [extracellular] => H+ [cytosol] + Histidyl-Cystyl-Cysteine [cytosol]
   Genes: SLC15A1 or SLC15A2 Closed in the default model.

2984. Transport of HisGlnAla, Extracellular
   H+ [extracellular] + Histidyl-Glutaminyl-Alanine [extracellular] => H+ [cytosol] + Histidyl-Glutaminyl-Alanine [cytosol]
   Genes: SLC15A1 or SLC15A2 Closed in the default model.

2985. Transport of HisGlu, Extracellular
   H+ [extracellular] + Histidyl-Glutamate [extracellular] => H+ [cytosol] + Histidyl-Glutamate [cytosol]
   Genes: SLC15A1 or SLC15A2 Closed in the default model.

2986. Transport of HisGluGln, Extracellular
   H+ [extracellular] + Histidyl-Glutamyl-Glutamine [extracellular] => H+ [cytosol] + Histidyl-Glutamyl-Glutamine [cytosol]
   Genes: SLC15A1 or SLC15A2 Closed in the default model.

2987. Transport of HisGlyLys, Extracellular
   H+ [extracellular] + Histidyl-Lysyl-Lysine [extracellular] => H+ [cytosol] + Histidyl-Lysyl-Lysine [cytosol]
   Genes: SLC15A1 or SLC15A2 Closed in the default model.

2988. Transport of HisHisLys, Extracellular
   H+ [extracellular] + Histidyl-Histidyl-Lysine [extracellular] => H+ [cytosol] + Histidyl-Histidyl-Lysine [cytosol]
   Genes: SLC15A1 or SLC15A2 Closed in the default model.

2989. Transport of HisLysAla, Extracellular
   H+ [extracellular] + Histidyl-Lysyl-Alanine [extracellular] => H+ [cytosol] + Histidyl-Lysyl-Alanine [cytosol]
   Genes: SLC15A1 or SLC15A2 Closed in the default model.

2990. Transport of HisLysGlu, Extracellular
   H+ [extracellular] + Histidyl-Lysyl-Glutamate [extracellular] => H+ [cytosol] + Histidyl-Lysyl-Glutamate [cytosol]
   Genes: SLC15A1 or SLC15A2 Closed in the default model.

2991. Transport of HisLysIle, Extracellular
   H+ [extracellular] + Histidyl-Lysyl-Isoleucine [extracellular] => H+ [cytosol] + Histidyl-Lysyl-Isoleucine [cytosol]
   Genes: SLC15A1 or SLC15A2 Closed in the default model.

2992. Transport of HisLysThr, Extracellular
   H+ [extracellular] + Histidyl-Lysyl-Threonine [extracellular] => H+ [cytosol] + Histidyl-Lysyl-Threonine [cytosol]
   Genes: SLC15A1 or SLC15A2 Closed in the default model.

2993. Transport of HisLysVal, Extracellular
   H+ [extracellular] + Histidyl-Lysyl-Valine [extracellular] => H+ [cytosol] + Histidyl-Lysyl-Valine [cytosol]
   Genes: SLC15A1 or SLC15A2 Closed in the default model.

2994. Transport of HisMet, Extracellular
   H+ [extracellular] + Histidyl-Methionine [extracellular] => H+ [cytosol] + Histidyl-Methionine [cytosol]
   Genes: SLC15A1 or SLC15A2 Closed in the default model.

2995. Transport of HisMetGln, Extracellular
   H+ [extracellular] + Histidyl-Methionyl-Glutamine [extracellular] => H+ [cytosol] + Histidyl-Methionyl-Glutamine [cytosol]
   Genes: SLC15A1 or SLC15A2 Closed in the default model.

2996. Transport of HisPheArg, Extracellular
   H+ [extracellular] + Histidyl-Phenylalanyl-Arginine [extracellular] => H+ [cytosol] + Histidyl-Phenylalanyl-Arginine [cytosol]
   Genes: SLC15A1 or SLC15A2 Closed in the default model.

2997. Transport of HisProLys, Extracellular
   H+ [extracellular] + Histidyl-Prolyl-Lysine [extracellular] => H+ [cytosol] + Histidyl-Prolyl-Lysine [cytosol]
   Genes: SLC15A1 or SLC15A2 Closed in the default model.

2998. Transport of HisTrpHis, Extracellular
   H+ [extracellular] + Histidyl-Tryptophanyl-Histidine [extracellular] => H+ [cytosol] + Histidyl-Tryptophanyl-Histidine [cytosol]
   Genes: SLC15A1 or SLC15A2 Closed in the default model.

2999. Transport of IleArgIle, Extracellular
   H+ [extracellular] + Isoleucyl-Arginyl-Isoleucine [extracellular] => H+ [cytosol] + Isoleucyl-Arginyl-Isoleucine [cytosol]
   Genes: SLC15A1 or SLC15A2 Closed in the default model.

3000. Transport of IleAsnHis, Extracellular
   H+ [extracellular] + Isoleucyl-Asparaginyl-Histidine [extracellular] => H+ [cytosol] + Isoleucyl-Asparaginyl-Histidine [cytosol]
   Genes: SLC15A1 or SLC15A2 Closed in the default model.

3001. Transport of IleAsp, Extracellular
   H+ [extracellular] + Isolecyl-Aspartate [extracellular] => H+ [cytosol] + Isolecyl-Aspartate [cytosol]
   Genes: SLC15A1 or SLC15A2 Closed in the default model.

3002. Transport of IleGlnGlu, Extracellular
   H+ [extracellular] + Isolecyl-Glutaminyl-Glutamate [extracellular] => H+ [cytosol] + Isolecyl-Glutaminyl-Glutamate [cytosol]
   Genes: SLC15A1 or SLC15A2 Closed in the default model.

3003. Transport of IleGlyArg, Extracellular
   H+ [extracellular] + Isolecyl-Glycyl-Arginine [extracellular] => H+ [cytosol] + Isolecyl-Glycyl-Arginine [cytosol]
   Genes: SLC15A1 or SLC15A2 Closed in the default model.

3004. Transport of IleProLys, Extracellular
   H+ [extracellular] + Isolecyl-Prolyl-Lysine [extracellular] => H+ [cytosol] + Isolecyl-Prolyl-Lysine [cytosol]
   Genes: SLC15A1 or SLC15A2 Closed in the default model.

3005. Transport of IleSerArg, Extracellular
   H+ [extracellular] + Isolecyl-Seryl-Arginine [extracellular] => H+ [cytosol] + Isolecyl-Seryl-Arginine [cytosol]
   Genes: SLC15A1 or SLC15A2 Closed in the default model.

3006. Transport of IleTrptyr, Extracellular
   H+ [extracellular] + Isolecyl-Tryptophanyl-Tyrosine [extracellular] => H+ [cytosol] + Isolecyl-Tryptophanyl-Tyrosine [cytosol]
   Genes: SLC15A1 or SLC15A2 Closed in the default model.

3007. Transport of LeuAlaArg, Extracellular
   H+ [extracellular] + Leucyl-Alanyl-Arginine [extracellular] => H+ [cytosol] + Leucyl-Alanyl-Arginine [cytosol]
   Genes: SLC15A1 or SLC15A2 Closed in the default model.

3008. Transport of LeuAsnAsp, Extracellular
   H+ [extracellular] + Leucyl-Asparaginyl-Aspartate [extracellular] => H+ [cytosol] + Leucyl-Asparaginyl-Aspartate [cytosol]
   Genes: SLC15A1 or SLC15A2 Closed in the default model.

3009. Transport of LeuAspLys, Extracellular
   H+ [extracellular] + Leucyl-Aspartyl-Lysine [extracellular] => H+ [cytosol] + Leucyl-Aspartyl-Lysine [cytosol]
   Genes: SLC15A1 or SLC15A2 Closed in the default model.

3010. Transport of LeuLeuTrp, Extracellular
   H+ [extracellular] + Leucyl-Leucyl-Tryptophan [extracellular] => H+ [cytosol] + Leucyl-Leucyl-Tryptophan [cytosol]
   Genes: SLC15A1 or SLC15A2 Closed in the default model.

3011. Transport of LeuPro, Extracellular
   H+ [extracellular] + Leucyl-Proline [extracellular] => H+ [cytosol] + Leucyl-Proline [cytosol]
   Genes: SLC15A1 or SLC15A2 Closed in the default model.

3012. Transport of LeuProArg, Extracellular
   H+ [extracellular] + Leucyl-Prolyl-Arginine [extracellular] => H+ [cytosol] + Leucyl-Prolyl-Arginine [cytosol]
   Genes: SLC15A1 or SLC15A2 Closed in the default model.

3013. Transport of LeuSerTrp, Extracellular
   H+ [extracellular] + Leucyl-Seryl-Tryptophan [extracellular] => H+ [cytosol] + Leucyl-Seryl-Tryptophan [cytosol]
   Genes: SLC15A1 or SLC15A2 Closed in the default model.

3014. Transport of LeuTrp, Extracellular
   H+ [extracellular] + Leucyl-Tryptophan [extracellular] => H+ [cytosol] + Leucyl-Tryptophan [cytosol]
   Genes: SLC15A1 or SLC15A2 Closed in the default model.

3015. Transport of LeuTrpArg, Extracellular
   H+ [extracellular] + Leucyl-Tryptophanyl-Arginine [extracellular] => H+ [cytosol] + Leucyl-Tryptophanyl-Arginine [cytosol]
   Genes: SLC15A1 or SLC15A2 Closed in the default model.

3016. Transport of Leutyrtyr, Extracellular
   H+ [extracellular] + Leucyl-Tyrosyl-Tyrosine [extracellular] => H+ [cytosol] + Leucyl-Tyrosyl-Tyrosine [cytosol]
   Genes: SLC15A1 or SLC15A2 Closed in the default model.

3017. Transport of LeuVal, Extracellular
   H+ [extracellular] + Leucyl-Valine [extracellular] => H+ [cytosol] + Leucyl-Valine [cytosol]
   Genes: SLC15A1 or SLC15A2 Closed in the default model.

3018. Transport of LysArgLeu, Extracellular
   H+ [extracellular] + Lysyl-Arginyl-Leucine [extracellular] => H+ [cytosol] + Lysyl-Arginyl-Leucine [cytosol]
   Genes: SLC15A1 or SLC15A2 Closed in the default model.

3019. Transport of LysCysHis, Extracellular
   H+ [extracellular] + Lysyl-Cysteinyl-Histidine [extracellular] => H+ [cytosol] + Lysyl-Cysteinyl-Histidine [cytosol]
   Genes: SLC15A1 or SLC15A2 Closed in the default model.

3020. Transport of LysGlnPhe, Extracellular
   H+ [extracellular] + Lysyl-Glutaminyl-Phenylalanine [extracellular] => H+ [cytosol] + Lysyl-Glutaminyl-Phenylalanine [cytosol]
   Genes: SLC15A1 or SLC15A2 Closed in the default model.

3021. Transport of LysGluGlu, Extracellular
   H+ [extracellular] + Lysyl-Glutamyl-Glutamate [extracellular] => H+ [cytosol] + Lysyl-Glutamyl-Glutamate [cytosol]
   Genes: SLC15A1 or SLC15A2 Closed in the default model.

3022. Transport of LysLysLys, Extracellular
   H+ [extracellular] + Lysyl-Lysyl-Lysine [extracellular] => H+ [cytosol] + Lysyl-Lysyl-Lysine [cytosol]
   Genes: SLC15A1 or SLC15A2 Closed in the default model.

3023. Transport of LysPheIle, Extracellular
   H+ [extracellular] + Lysyl-Phenylalanyl-Isoleucine [extracellular] => H+ [cytosol] + Lysyl-Phenylalanyl-Isoleucine [cytosol]
   Genes: SLC15A1 or SLC15A2 Closed in the default model.

3024. Transport of LysTrpArg, Extracellular
   H+ [extracellular] + Lysyl-Tryptophanyl-Arginine [extracellular] => H+ [cytosol] + Lysyl-Tryptophanyl-Arginine [cytosol]
   Genes: SLC15A1 or SLC15A2 Closed in the default model.

3025. Transport of LystyrIle, Extracellular
   H+ [extracellular] + Lysyl-Tyrosyl-Isoleucine [extracellular] => H+ [cytosol] + Lysyl-Tyrosyl-Isoleucine [cytosol]
   Genes: SLC15A1 or SLC15A2 Closed in the default model.

3026. Transport of LysValPhe, Extracellular
   H+ [extracellular] + Lysyl-Valyl-Phenylalanine [extracellular] => H+ [cytosol] + Lysyl-Valyl-Phenylalanine [cytosol]
   Genes: SLC15A1 or SLC15A2 Closed in the default model.

3027. Transport of LysValTrp, Extracellular
   H+ [extracellular] + Lysyl-Valyl-Tryptophan [extracellular] => H+ [cytosol] + Lysyl-Valyl-Tryptophan [cytosol]
   Genes: SLC15A1 or SLC15A2 Closed in the default model.

3028. Transport of MetArgLeu, Extracellular
   H+ [extracellular] + Methionyl-Arginyl-Leucine [extracellular] => H+ [cytosol] + Methionyl-Arginyl-Leucine [cytosol]
   Genes: SLC15A1 or SLC15A2 Closed in the default model.

3029. Transport of MetAsntyr, Extracellular
   H+ [extracellular] + Methionyl-Asparaginyl-Tyrosine [extracellular] => H+ [cytosol] + Methionyl-Asparaginyl-Tyrosine [cytosol]
   Genes: SLC15A1 or SLC15A2 Closed in the default model.

3030. Transport of MetGlntyr, Extracellular
   H+ [extracellular] + Methionyl-Glutaminyl-Tyrosine [extracellular] => H+ [cytosol] + Methionyl-Glutaminyl-Tyrosine [cytosol]
   Genes: SLC15A1 or SLC15A2 Closed in the default model.

3031. Transport of MetGlyArg, Extracellular
   H+ [extracellular] + Methionyl-Glycyl-Arginine [extracellular] => H+ [cytosol] + Methionyl-Glycyl-Arginine [cytosol]
   Genes: SLC15A1 or SLC15A2 Closed in the default model.

3032. Transport of MetHisLys, Extracellular
   H+ [extracellular] + Methionyl-Histidyl-Lysine [extracellular] => H+ [cytosol] + Methionyl-Histidyl-Lysine [cytosol]
   Genes: SLC15A1 or SLC15A2 Closed in the default model.

3033. Transport of MetMetIle, Extracellular
   H+ [extracellular] + Methionyl-Methionyl-Isoleucine [extracellular] => H+ [cytosol] + Methionyl-Methionyl-Isoleucine [cytosol]
   Genes: SLC15A1 or SLC15A2 Closed in the default model.

Subsystem: Transport reactions